filtered-Reactions.tbl (DriesClose/Validation-PaRMMoSaHN): butanol and isobutanol biosynthesis (engineered)
Organism: an organism or community that the file does not name
20 reactions and 6 genes.

1. Ethanol:NAD+ oxidoreductase (rxn00543_c0), EC 1.1.1.1
   NAD + Ethanol <-> H+ + NADH + Acetaldehyde  (cytosol)
   Genes: EGBHEG_22150 or EGBHEG_23635

2. (2R,3S)-3-methylmalate:NAD+ oxidoreductase (rxn00735_c0), EC 1.1.1.85
   NAD + D-erythro-3-Methylmalate -> CO2 + NADH + 2-Oxobutyrate  (cytosol)
   Genes: EGBHEG_23940

3. Glycerol:NAD+ oxidoreductase (rxn00763_c0), EC 1.1.1.1
   NAD + Glycerol <-> H+ + NADH + D-Glyceraldehyde  (cytosol)
   Genes: EGBHEG_13255 or EGBHEG_22150 or EGBHEG_23635

4. Retinol:NAD+ oxidoreductase (rxn01530_c0), EC 1.1.1.1
   NAD + Retinol <-> H+ + NADH + Retinal  (cytosol)
   Genes: EGBHEG_22150 or EGBHEG_23635

5. Propane-1,3-diol:NAD+ 1-oxidoreductase (rxn01710_c0), EC 1.1.1.1
   H+ + NADH + Propanal <-> NAD + Optal  (cytosol)
   Genes: EGBHEG_00960 or EGBHEG_12345 or EGBHEG_22150 or EGBHEG_23635

6. Phenylethylalcohol:NAD+ oxidoreductase (rxn01902_c0), EC 1.1.1.1
   NAD + 2-phenylethanol <-> H+ + NADH + alpha-Tolualdehyde  (cytosol)
   Genes: EGBHEG_22150 or EGBHEG_23635

7. 4-Hydroxyphenylethanol:NAD+ oxidoreductase (rxn02996_c0), EC 1.1.1.1
   NAD + Tyrosol <-> H+ + NADH + 4-Hydroxyphenylacetaldehyde  (cytosol)
   Genes: EGBHEG_22150 or EGBHEG_23635

8. 3-Isopropylmalate:NAD+ oxidoreductase (rxn03062_c0), EC 1.1.1.85
   NAD + 3-Isopropylmalate <-> H+ + NADH + 2-isopropyl-3-oxosuccinate  (cytosol)
   Genes: EGBHEG_23940

9. rxn03282 (rxn03282_c0), EC 1.1.1.1
   NAD + 5beta-Cholestane-3alpha,7alpha,26-triol <-> H+ + NADH + 3alpha,7alpha-Dihydroxy-5beta-cholestan-26-al  (cytosol)
   Genes: EGBHEG_22150 or EGBHEG_23635

10. 3,4-Dihydroxyphenylethyleneglycol:NAD+ oxidoreductase (rxn03333_c0), EC 1.1.1.1
   NAD + 3,4-Dihydroxyphenylethyleneglycol <-> H+ + NADH + 3,4-Dihydroxymandelaldehyde  (cytosol)
   Genes: EGBHEG_22150 or EGBHEG_23635

11. 3-Methylbutanol:NAD(P) oxidoreductase (rxn03955_c0), EC 1.1.1.1
   NAD + Isoamyl alcohol <-> H+ + NADH + 3-Methylbutanal  (cytosol)
   Genes: EGBHEG_22150 or EGBHEG_23635

12. 1-hydroxymethylnaphthalene:NAD+ oxidoreductase (rxn04726_c0), EC 1.1.1.1
   NAD + 1-Naphthalenemethanol <-> H+ + NADH + 1-Naphthaldehyde  (cytosol)
   Genes: EGBHEG_22150 or EGBHEG_23635

13. (2-naphthyl)methanol:NAD+ oxidoreductase (rxn04736_c0), EC 1.1.1.1
   NAD + (2-Naphthyl)methanol <-> H+ + NADH + 2-Naphthaldehyde  (cytosol)
   Genes: EGBHEG_22150 or EGBHEG_23635

14. Trichloroethanol:NAD+ oxidoreductase (rxn04908_c0), EC 1.1.1.1
   H+ + NADH + Chloral hydrate -> H2O + NAD + Trichloroethanol  (cytosol)
   Genes: EGBHEG_22150 or EGBHEG_23635

15. 3-isopropylmalate dehydrogenase (rxn11245_c0), EC 1.1.1.85
   NAD + 3-Isopropylmalate -> CO2 + NADH + 4MOP  (cytosol)
   Genes: EGBHEG_23940

16. alcophosphamide:NAD+ oxidoreductase (rxn11809_c0), EC 1.1.1.1
   H+ + NADH + Aldophosphamide <-> NAD + Alcophosphamide  (cytosol)
   Genes: EGBHEG_22150 or EGBHEG_23635

17. 2-phenyl-1,3-propanediol monocarbamate:NAD+ oxidoreductase (rxn11834_c0), EC 1.1.1.1
   NAD + 2-Phenyl-1,3-propanediol monocarbamate <-> H+ + NADH + 3-Carbamoyl-2-phenylpropionaldehyde  (cytosol)
   Genes: EGBHEG_22150 or EGBHEG_23635

18. 4-hydroxy-5-phenyltetrahydro-1,3-oxazin-2-one:NAD+ oxidoreductase (rxn11838_c0), EC 1.1.1.1
   NAD + 4-Hydroxy-5-phenyltetrahydro-1,3-oxazin-2-one <-> H+ + NADH + 5-Phenyl-1,3-oxazinane-2,4-dione  (cytosol)
   Genes: EGBHEG_22150 or EGBHEG_23635

19. trans-3-Chloro-2-propene-1-ol:NAD+ oxidoreductase (rxn14054_c0), EC 1.1.1.1
   NAD + trans-3-Chloro-2-propene-1-ol <-> H+ + NADH + 3-Chloroallyl aldehyde  (cytosol)
   Genes: EGBHEG_22150 or EGBHEG_23635

20. cis-3-Chloro-2-propene-1-ol:NAD+ oxidoreductase (rxn14089_c0), EC 1.1.1.1
   NAD + cis-3-Chloro-2-propene-1-ol <-> H+ + NADH + cis-3-Chloroallyl aldehyde  (cytosol)
   Genes: EGBHEG_22150 or EGBHEG_23635

Genes: EGBHEG_22150, EGBHEG_23635, EGBHEG_23940, EGBHEG_13255, EGBHEG_00960, EGBHEG_12345